One subsystem of Lactobacillus mixtipabuli strain IWT30 (Tjmoutinho/Lactobacillus), a genome-scale metabolic model of Secundilactobacillus mixtipabuli: 7 reactions and 6 genes.
The model file names no subsystems; reactions are grouped by the subsystem or pathway that their identifiers have in BiGG, VMH, KEGG or MetaCyc, so a group may be only a fragment of its pathway.

1. rxn04723, EC 1.2.1.-
   H2O + NAD + 3-Methylsalicylaldehyde <=> NADH + 2 H+ + 3-Methylsalicylate  (cytosol)
   Genes: 1435342_._4_._peg_._948

2. (2-naphthyl)methanol:NAD+ oxidoreductase, EC 1.1.1.1
   NAD + (2-Naphthyl)methanol <=> NADH + H+ + 2-Naphthaldehyde  (cytosol)
   Genes: 1435342_._4_._peg_._1284 or 1435342_._4_._peg_._1413 or 1435342_._4_._peg_._1572 or 1435342_._4_._peg_._1904 or 1435342_._4_._peg_._322

3. rxn04737, EC 1.2.1.-
   H2O + NAD + 2-Naphthaldehyde <=> NADH + 2 H+ + 2-Naphthoic acid  (cytosol)
   Genes: 1435342_._4_._peg_._948

4. salicylaldehyde:NAD+ oxidoreductase, EC 1.2.1.-, 1.2.1.65
   H2O + NAD + Salicylaldehyde <=> NADH + 2 H+ + SALC  (cytosol)
   Genes: 1435342_._4_._peg_._948

5. 1-hydroxymethylnaphthalene:NAD+ oxidoreductase, EC 1.1.1.1
   NAD + 1-Naphthalenemethanol <=> NADH + H+ + 1-Naphthaldehyde  (cytosol)
   Genes: 1435342_._4_._peg_._1284 or 1435342_._4_._peg_._1413 or 1435342_._4_._peg_._1572 or 1435342_._4_._peg_._1904 or 1435342_._4_._peg_._322

6. rxn04727, EC 1.2.1.-
   H2O + NAD + 1-Naphthaldehyde <=> NADH + 2 H+ + 1-Naphthoic acid  (cytosol)
   Genes: 1435342_._4_._peg_._948

7. rxn04744, EC 1.2.1.-
   H2O + NAD + 4-Hydroxymethylsalicylaldehyde <=> NADH + 2 H+ + 4-Hydroxymethylsalicylate  (cytosol)
   Genes: 1435342_._4_._peg_._948

Subsystem: Naphthalene degradation